One subsystem of KBase model GCF_000019685.1, a genome-scale metabolic model of Borrelia duttonii Ly: 22 reactions and 21 genes.
The model file names no subsystems; reactions are grouped by the subsystem or pathway that their identifiers have in BiGG, VMH, KEGG or MetaCyc, so a group may be only a fragment of its pathway.

1. D-galactose transport via ABC system
   H2O [cytosol] + ATP [cytosol] + Galactose [extracellular space] => ADP [cytosol] + Phosphate [cytosol] + H+ [cytosol] + Galactose [cytosol]
   Genes: BDU_RS01600

2. D-glucosamine transport via PEP:Pyr PTS
   Phosphoenolpyruvate [cytosol] + GLUM [extracellular space] <=> Pyruvate [cytosol] + D-Glucosamine phosphate [cytosol]
   Genes: BDU_RS02785

3. D-fructose transport via PEP:Pyr PTS
   Phosphoenolpyruvate [cytosol] + D-Fructose [extracellular space] <=> Pyruvate [cytosol] + D-fructose-1-phosphate [cytosol]
   Genes: BDU_RS03150 and BDU_RS02785 and BDU_RS02000

4. mannitol transport via PEP:Pyr PTS
   Phosphoenolpyruvate [cytosol] + D-Mannitol [extracellular space] <=> Pyruvate [cytosol] + D-mannitol-1-phosphate [cytosol]
   Genes: BDU_RS02785

5. maltose transport via PEP:Pyr PTS
   Phosphoenolpyruvate [cytosol] + Maltose [extracellular space] <=> Pyruvate [cytosol] + maltose-6-phosphate [cytosol]
   Genes: BDU_RS05200 and BDU_RS00590 and BDU_RS02785

6. sucrose transport via PEP:Pyr PTS
   Phosphoenolpyruvate [cytosol] + Sucrose [extracellular space] <=> Pyruvate [cytosol] + 6-Phosphosucrose [cytosol]
   Genes: BDU_RS02785

7. Galactitol transport via PEP:Pyr PTS
   Phosphoenolpyruvate [cytosol] + Dulcose [extracellular space] <=> Pyruvate [cytosol] + Galactitol 1-phosphate [cytosol]
   Genes: BDU_RS02785

8. N-Acetyl-D-glucosamine transport via PEP:Pyr PTS
   Phosphoenolpyruvate [cytosol] + N-Acetyl-D-glucosamine [extracellular space] <=> Pyruvate [cytosol] + N-Acetyl-D-glucosamine 6-phosphate [cytosol]
   Genes: BDU_RS03225 and BDU_RS02785 and BDU_RS04180

9. arbutin transport via PEP:Pyr PTS
   Phosphoenolpyruvate [cytosol] + Ursin [extracellular space] <=> Pyruvate [cytosol] + Arbutin-6P [cytosol]
   Genes: BDU_RS02785

10. D-sorbitol transport via PEP:Pyr PTS
   Phosphoenolpyruvate [cytosol] + Sorbitol [extracellular space] <=> Pyruvate [cytosol] + Sorbitol 6-phosphate [cytosol]
   Genes: BDU_RS02785

11. D-mannose transport via PEP:Pyr PTS
   Phosphoenolpyruvate [cytosol] + D-Mannose [extracellular space] <=> Pyruvate [cytosol] + D-mannose-6-phosphate [cytosol]
   Genes: BDU_RS02785

12. D-glucose transport via PEP:Pyr PTS
   D-Glucose [extracellular space] + Phosphoenolpyruvate [cytosol] <=> Pyruvate [cytosol] + D-glucose-6-phosphate [cytosol]
   Genes: BDU_RS02790 or (BDU_RS02790 and BDU_RS02785) or (BDU_RS05200 and BDU_RS00590)

13. trehalose transport via PEP:Pyr PTS
   Phosphoenolpyruvate [cytosol] + TRHL [extracellular space] <=> Pyruvate [cytosol] + Trehalose 6-phosphate [cytosol]
   Genes: BDU_RS02785

14. arginine/ornithine antiporter
   L-Arginine [extracellular space] + Ornithine [cytosol] <=> L-Arginine [cytosol] + Ornithine [extracellular space]
   Genes: BDU_RS04270

15. spermidine transport via ABC system, EC 3.6.3.31
   H2O [cytosol] + ATP [cytosol] + Spermidine [extracellular space] => ADP [cytosol] + Phosphate [cytosol] + H+ [cytosol] + Spermidine [cytosol]
   Genes: BDU_RS03200 and BDU_RS03205 and BDU_RS03210 and BDU_RS03195

16. Pantothenate sodium symporter
   PAN [extracellular space] + Na+ [extracellular space] <=> PAN [cytosol] + Na+ [cytosol]
   Genes: BDU_RS04120 and BDU_RS04095

17. putrescine transport via ABC system, EC 3.6.3.31
   H2O [cytosol] + ATP [cytosol] + Putrescine [extracellular space] => ADP [cytosol] + Phosphate [cytosol] + H+ [cytosol] + Putrescine [cytosol]
   Genes: BDU_RS03200 and BDU_RS03205 and BDU_RS03210 and BDU_RS03195

18. Glycine betaine transport via ABC system, EC 3.A.1.12.-
   H2O [cytosol] + ATP [cytosol] + BET [extracellular space] => ADP [cytosol] + Phosphate [cytosol] + H+ [cytosol] + BET [cytosol]
   Genes: BDU_RS00735 or BDU_RS00740 or BDU_RS00730

19. nonpolar-amino-acid-transporting ATPase, EC 3.6.3.22
   H2O [cytosol] + ATP [cytosol] + L-Proline [extracellular space] => ADP [cytosol] + Phosphate [cytosol] + H+ [cytosol] + L-Proline [cytosol]
   Genes: BDU_RS00740 or BDU_RS00730

20. monosaccharide-transporting ATPase, EC 3.6.3.17
   H2O [cytosol] + ATP [cytosol] + D-Ribose [extracellular space] => ADP [cytosol] + Phosphate [cytosol] + H+ [cytosol] + D-Ribose [cytosol]
   Genes: BDU_RS03390 and BDU_RS01595

21. Crotono-betaine ABC transport
   H2O [cytosol] + ATP [cytosol] + crotonobetaine [extracellular space] => ADP [cytosol] + Phosphate [cytosol] + H+ [cytosol] + crotonobetaine [cytosol]
   Genes: BDU_RS00735

22. manganese transport in via proton symport, EC 2.A.55.-.-
   Mn2+ [extracellular space] + H+ [extracellular space] => Mn2+ [cytosol] + H+ [cytosol]

Subsystem: Transport, Inner Membrane